One subsystem of output_orthofinder_from_IAI1 (PaulineGHG/aucomana), a genome-scale metabolic model of an organism or community that the file does not name: 4 reactions and 5 genes.

1. homoserine kinase
   L-homoserine + ATP -> H+ + O-phospho-L-homoserine + ADP  (cytosol)
   Genes: c0004

2. cystathionine gamma-synthase, PLP-dependent
   L-cysteine + O-phospho-L-homoserine -> L-cystathionine + phosphate  (cytosol)
   Genes: c4892

3. cystathionine beta-lyase, PLP-dependent
   L-cystathionine -> 2-aminoprop-2-enoate + L-homocysteine  (cytosol)
   Genes: (c3742) or (c2014)

4. 5-methyltetrahydropteroyltriglutamate- homocysteine S-methyltransferase
   5-methyltetrahydropteroyl tri-L-glutamate + L-homocysteine -> tetrahydropteroyl tri-L-glutamate + L-methionine  (cytosol)
   Genes: c4751

Genes: c4892, c4751, c0004, c3742, c2014

Subsystem: L-methionine biosynthesis II (plants)